Aminosugar metabolism in Myroides odoratimimus CIP 101113
Subsystem of AGORA2 Myroides odoratimimus CIP 101113, a genome-scale metabolic model of Myroides odoratimimus CIP 101113, version 2.01. It holds 10 reactions and 12 genes.
Reactions are grouped by the subsystem they have in other AGORA2 strains.

1. Hexosaminidase, EC 3.2.1.52
   N,N-diacetylchitobiose + H2O <-> 2 N-acetyl-D-glucosamine  (cytoplasm)
   Genes: HMPREF9715_RS07735

2. CMP Sialic Acid Synthase, EC 2.7.7.43
   N-acetylneuraminate + CTP -> CMP-N-acetyl-beta-neuraminate(2-) + Diphosphate  (cytoplasm)
   Genes: HMPREF9715_RS18435

3. UDP-N-Acetylglucosamine Diphosphorylase, EC 2.7.7.23
   N-Acetyl-D-glucosamine 1-phosphate + H+ + UTP -> Diphosphate + UDP-N-acetyl-alpha-D-glucosamine(2-)  (cytoplasm)

4. UDP-N-acetylglucosamine 2-epimerase, EC 5.1.3.14
   UDP-N-acetyl-alpha-D-glucosamine(2-) <-> UDP-N-acetyl-D-mannosamine  (cytoplasm)
   Genes: HMPREF9715_RS11620 or HMPREF9715_RS11145

5. UDP-N-acetyl-D-glucosamine 2-epimerase (Hydrolysis), EC 3.2.1.183, 5.1.3.14, 5.1.3.7
   H2O + UDP-N-acetyl-alpha-D-glucosamine(2-) <-> N-acetyl-D-mannosamine + H+ + UDP  (cytoplasm)
   Genes: HMPREF9715_RS11145 or HMPREF9715_RS11620

6. UDP-N-Acetylglucosamine 4-Epimerase, EC 5.1.3.7
   UDP-N-acetyl-alpha-D-glucosamine(2-) <-> UDP-N-acetyl-D-galactosamine(2-)  (cytoplasm)
   Genes: HMPREF9715_RS11080 or HMPREF9715_RS07590 or HMPREF9715_RS05740 or HMPREF9715_RS11045

7. UDP-N-acetylglucosamine acyltransferase, EC 2.3.1.129
   (R)-3-Hydroxytetradecanoyl-[acyl-carrier protein] + UDP-N-acetyl-alpha-D-glucosamine(2-) <-> acyl carrier protein + UDP-3-O-(3-hydroxytetradecanoyl)-N-acetylglucosamine  (cytoplasm)
   Genes: HMPREF9715_RS09100

8. UDP-N-acetylglucosamine 1-carboxyvinyltransferase (EC 2.5.1.7)
   Phosphoenolpyruvate + UDP-N-acetyl-alpha-D-glucosamine(2-) <-> phosphate + UDP-N-acetyl-3-O-(1-carboxyvinyl)-D-glucosamine  (cytoplasm)
   Genes: HMPREF9715_RS05050

9. Glucosamine-6-Phosphate Deaminase, EC 3.5.99.6
   D-Glucosamine 6-phosphate + H2O -> D-Fructose 6-phosphate + Ammonium  (cytoplasm)
   Genes: HMPREF9715_RS11050

10. Glutamine-Fructose-6-Phosphate Transaminase, EC 2.6.1.16
   D-Fructose 6-phosphate + L-glutamine -> D-Glucosamine 6-phosphate + L-glutamate  (cytoplasm)
   Genes: HMPREF9715_RS01275

Genes: HMPREF9715_RS07735, HMPREF9715_RS18435, HMPREF9715_RS11050, HMPREF9715_RS01275, HMPREF9715_RS11620, HMPREF9715_RS11145, HMPREF9715_RS11080, HMPREF9715_RS07590, HMPREF9715_RS05740, HMPREF9715_RS11045, HMPREF9715_RS09100, HMPREF9715_RS05050